One subsystem of 32019.101 (emmamglass/Bacterial_Pathogens_GENRE_Database), a genome-scale metabolic model of Campylobacter fetus subsp. fetus: 15 reactions and 12 genes.
The model file names no subsystems; reactions are grouped by the subsystem or pathway that their identifiers have in BiGG, VMH, KEGG or MetaCyc, so a group may be only a fragment of its pathway.
Identifiers like ido:I598_1297 are KEGG genes, often of other species, which seem to stand in for this genome's matching genes.

- Glycerophosphoethanolamine + H2O => Glycerol-3-phosphate + Aminoethanol + H+ in the cytosol. Glycerophosphodiester phosphodiesterase (Glycerophosphoethanolamine) (EC 3.1.4.2, 3.1.4.46), encoded by ido:I598_1297.
- NAD + Glycerol-3-phosphate <=> NADH + H+ + Glycerone-phosphate in the cytosol. 1.1.1.8-RXN (EC 1.1.1.94), encoded by cff:CFF8240_0775.
- NADP + Glycerol-3-phosphate <=> NADPH + H+ + Glycerone-phosphate in the cytosol. Glycerol-3-Phosphate Dehydrogenase (Nad(P)+)-(Nadp) (EC 1.1.1.94), encoded by cff:CFF8240_0775.
- CDP-diacylglycerol + Glycerol-3-phosphate <=> CMP + H+ + Phosphatidylglycerophosphate in the cytosol. CDPdiacylglycerol:sn-glycerol-3-phosphate 3-phosphatidyltransferase (EC 2.7.8.5), encoded by cff:CFF8240_0782.
- Phosphatidylglycerophosphate + H2O <=> Phosphate + Phosphatidylglycerol in the cytosol. Phosphatidylglycerophosphate phosphohydrolase (EC 3.1.3.27), encoded by pvo:PVOR_22114 or cft:CFF04554_0405.
- H2O + Phosphatidylethanolamine <=> H+ + Aminoethanol + 1,2-diacyl-sn-glycerol 3-phosphate in the cytosol. Phosphatidylethanolamine phosphatidohydrolase (EC 3.1.4.4), encoded by htr:EPV75_06270.
- H2O + Lecithin <=> H+ + Choline + 1,2-diacyl-sn-glycerol 3-phosphate in the cytosol. Phosphatidylcholine phosphatidohydrolase (EC 3.1.4.4), encoded by htr:EPV75_06270.
- CTP + 1,2-diacyl-sn-glycerol 3-phosphate <=> PPi + CDP-diacylglycerol in the cytosol. CTP:phosphatidate cytidyltransferase (EC 2.7.7.41), encoded by cff:CFF8240_0209.
- Glycerophosphocholine + H2O => Choline + H+ + Glycerol-3-phosphate in the cytosol. Sn-Glycero-3-Phosphocholine Glycerophosphohydrolase (EC 3.1.4.2, 3.1.4.46), encoded by ido:I598_1297.
- H2O + Lecithin <=> Fatty acid + H+ + 2-Lysolecithin in the cytosol. Phosphatidylcholine 2-acylhydrolase (EC 3.1.1.4), encoded by dpb:BABL1_gene_172 or cff:CFF8240_0197.
- H2O + Lecithin <=> 3-Lysolecithin + H+ + Fatty acid in the cytosol. Phosphatidylcholine 1-acylhydrolase (EC 3.1.1.32), encoded by cff:CFF8240_0197.
- ps_BS + H+ <=> CO2 + Phosphatidylethanolamine in the cytosol. Phsophatidyl-L-serine carboxy-lyase (EC 4.1.1.65), encoded by lbj:LBJ_1632 or cff:CFF8240_1154 or cff:CFF8240_1346.
- Phosphatidylethanolamine + H2O <=> L-2-Lysophosphatidylethanolamine + Carboxylic acid + H+ in the cytosol. Phosphatidylethanolamine 2-acylhydrolase (EC 3.1.1.4), encoded by dpb:BABL1_gene_172 or cff:CFF8240_0197.
- H2O + ps_BS <=> 2-Acyl-sn-glycero-3-phosphoserine + Carboxylic acid + H+ in the cytosol. Phosphatidylserine 1-acylhydrolase (EC 3.1.1.32), encoded by cff:CFF8240_0197.
- H2O + Phosphatidylethanolamine <=> L-1-Lysophosphatidylethanolamine + Carboxylic acid + H+ in the cytosol. Phosphatidylethanolamine 1-acylhydrolase (EC 3.1.1.32), encoded by cff:CFF8240_0197.

Subsystem: Glycerophospholipid metabolism